Folate Metabolism in Achromobacter xylosoxidans
Subsystem of Achromobacter xylosoxidans GCA_016027035.1 (cristalzucsd/Achromobacter_xylosoxidans), a genome-scale metabolic model of Achromobacter xylosoxidans. It holds 8 reactions and 18 genes.
The model file names no subsystems; reactions are grouped by the subsystem or pathway that their identifiers have in BiGG, VMH, KEGG or MetaCyc, so a group may be only a fragment of its pathway.

- NAD+ + H2O + Glycolaldehyde → 2 H+ + Glycolate + NADH in the cytoplasm. Glycolaldehyde dehydrogenase (EC 1.2.1.21), encoded by G_QPR97532__46__1 or G_QPR95689__46__1 or G_QPR95689__46__1 or G_QPR95689__46__1 or G_QPR94481__46__1 or G_QPR94112__46__1 or G_QPR96684__46__1 or G_QPR96069__46__1.
- 10-Formyltetrahydrofolate + H2O → H+ + 5,6,7,8-Tetrahydrofolate + Formate in the cytoplasm. Formyltetrahydrofolate deformylase (EC 3.5.1.10), encoded by G_QPR95151__46__1.
- NAD+ + 5,6,7,8-Tetrahydrofolate + Glycine → Ammonium + 5,10-Methylenetetrahydrofolate + NADH + CO2 in the cytoplasm. Glycine Cleavage System (EC 1.4.4.2, 1.8.1.4, 2.1.2.10), encoded by (G_QPR94578__46__1 and G_QPR93836__46__1 and G_QPR93795__46__1 and G_QPR93574__46__1 and G_QPR96600__46__1) or (G_QPR96783__46__1 and G_QPR96785__46__1 and G_QPR96784__46__1).
- NADP+ + 5,10-Methylenetetrahydrofolate ⇌ 5,10-Methenyltetrahydrofolate + NADPH in the cytoplasm. Methylenetetrahydrofolate dehydrogenase (NADP) (EC 1.5.1.5), encoded by G_QPR93799__46__1.
- H2O + 5,10-Methenyltetrahydrofolate ⇌ 10-Formyltetrahydrofolate + H+ in the cytoplasm. Methenyltetrahydrofolate cyclohydrolase (EC 3.5.4.9, 1.5.1.15), encoded by G_QPR93799__46__1.
- H2O + 5,10-Methenyltetrahydrofolate → H+ + 5-Formyltetrahydrofolate in the cytoplasm. Tetrahydrofolate aminomethyltransferase (EC 2.1.2.10), encoded by G_QPR96783__46__1.
- H+ + 5-Formyltetrahydrofolate → H2O + 5,10-Methenyltetrahydrofolate in the cytoplasm. Aminomethyltransferase (EC 2.1.2.10), encoded by G_QPR96783__46__1 or G_QPR96255__46__1.
- 2 H+ + 5,10-Methylenetetrahydrofolate + NADH → 5-Methyltetrahydrofolate + NAD+ in the cytoplasm. 5,10-methylenetetrahydrofolate reductase (NADH) (EC 1.5.1.20), encoded by G_QPR96249__46__1.

Genes: G_QPR95151__46__1, G_QPR94578__46__1, G_QPR93836__46__1, G_QPR93795__46__1, G_QPR93574__46__1, G_QPR96600__46__1, G_QPR96783__46__1, G_QPR96785__46__1, G_QPR96784__46__1, G_QPR97532__46__1, G_QPR95689__46__1, G_QPR94481__46__1, G_QPR94112__46__1, G_QPR96684__46__1, G_QPR96069__46__1, G_QPR96255__46__1, G_QPR93799__46__1, G_QPR96249__46__1